Citrate cycle (TCA cycle) in Corynebacterium diphtheriae bv. mitis
Subsystem of 1806053.29 (emmamglass/PATHGENN), a genome-scale metabolic model of Corynebacterium diphtheriae bv. mitis. It holds 12 reactions and 14 genes.
The model file names no subsystems; reactions are grouped by the subsystem or pathway that their identifiers have in BiGG, VMH, KEGG or MetaCyc, so a group may be only a fragment of its pathway.
The model names genes by KEGG entries, such as cdip:ERS451417_01663. These are probably homologs, not this organism's own genes.

reaction | equation | compartment | EC | gene rule | PMID
2-oxoacid dehydrogenase family protein | Dihydrolipoamide-E + Succinyl-CoA ⇌ S-Succinyldihydrolipoamide-E + CoA | cytosol | 2.3.1.61 | cdip:ERS451417_01663 | -
2-oxoglutarate dehydrogenase E1 component, putative / oxoglutarate decarboxylase, putative / alpha-ketoglutaric dehydrogenase, putative | 3-Carboxy-1-hydroxypropyl-ThPP + Enzyme N6-(lipoyl)lysine ⇌ TPP + S-Succinyldihydrolipoamide-E | cytosol | 1.2.4.2 | cdi:DIP1002 | -
2-Oxoglutarate Dehydrogenase E1 Component, Putative / Oxoglutarate Decarboxylase, Putative / Alpha-Ketoglutaric Dehydrogenase, Putative | 2-Oxoglutarate + TPP + H+ → 3-Carboxy-1-hydroxypropyl-ThPP + CO2 | cytosol | 1.2.4.2 | cdi:DIP1002 | -
Complex_II | Q + Succinate ⇌ QH2 + Fumarate | cytosol | 1.3.5.1 | caba:SBC2_75270 or cdb:CDBH8_0311 or cdi:DIP0372 or lpd:AYR62_15150 or cdi:DIP0370 | -
Fumarate Hydratase | L-Malate ⇌ H2O + Fumarate | cytosol | 4.2.1.2 | cde:CDHC02_0843 | -
Pyruvic Carboxylase | ATP + Pyruvate + H2CO3 → ADP + Phosphate + Oxaloacetate + H+ | cytosol | 6.4.1.1 | cdr:CDHC03_0571 or mkn:MKAN_23730 | -
Citrate Synthase | H2O + Acetyl-CoA + Oxaloacetate → CoA + H+ + Citrate | cytosol | 2.3.3.1, 2.3.3.16, 2.3.3.3 | cdi:DIP0785 | -
Aconitate Hydratase | Citrate ⇌ H2O + cis-Aconitate | cytosol | 4.2.1.3, 4.2.1.4 | cdp:CD241_1214 | -
Aconitate Hydratase, Cytoplasmic, Putative / Citrate Hydro-Lyase/Aconitase, Putative | cis-Aconitate + H2O ⇌ Isocitrate | cytosol | 4.2.1.3 | cdp:CD241_1214 | -
Isocitrate:Nadp+ Oxidoreductase | NADP + Isocitrate ⇌ NADPH + H+ + Oxalosuccinate | cytosol | 1.1.1.42 | cdw:CDPW8_0631 | -
IDH (ambiguous) | Oxalosuccinate + H+ → CO2 + 2-Oxoglutarate | cytosol | 1.1.1.42, 4.1.1.- | cdw:CDPW8_0631 | -
Malate Dehydrogenase (Nad) | NAD + L-Malate ⇌ NADH + Oxaloacetate + H+ | cytosol | 1.1.1.299, 1.1.1.37 | cdi:DIP1787 | -

Genes: cdip:ERS451417_01663, cdp:CD241_1214, caba:SBC2_75270, cdb:CDBH8_0311, cdi:DIP0372, lpd:AYR62_15150, cdi:DIP0370, cdi:DIP0785, cdi:DIP1002, cde:CDHC02_0843, cdr:CDHC03_0571, mkn:MKAN_23730, cdw:CDPW8_0631, cdi:DIP1787